One subsystem of KEGGMatrix (TheMEMOLab/SalmonMicrobialGenomeAtlas_SMGA), a genome-scale metabolic model of an organism or community that the file does not name: 43 reactions.
The model file names no subsystems; reactions are grouped by the subsystem or pathway that their identifiers have in BiGG, VMH, KEGG or MetaCyc, so a group may be only a fragment of its pathway.

- GDP-D-mannose <-> GDP-L-galactose in the cytosol. GDPmannose 3,5-epimerase, no gene assigned.
- GDP-L-gulose <-> GDP-L-galactose in the cytosol. rxn07488, no gene assigned.
- Phosphate + GDP-L-galactose <-> GDP C10H12N5O11P2 + L-Galactose 1-phosphate in the cytosol. rxn07493, no gene assigned.
- H2O + L-Galactose 1-phosphate <-> Phosphate + L-Galactose in the cytosol. rxn07489, no gene assigned.
- Nicotinamide adenine dinucleotide + L-Galactose <-> H+ + Nicotinamide adenine dinucleotide - reduced + L-Galactono-1,4-lactone in the cytosol. rxn07490, no gene assigned.
- 2 Cytochrome c3+ + L-Galactono-1,4-lactone <-> 2 H+ + 2 Cytochrome c2+ + ascb-L in the cytosol. L-Galactono-1,4-lactone:ferricytochrome-c oxidoreductase, no gene assigned.
- 2 Cytochrome c3+ + ascb-L <-> 2 H+ + 2 Cytochrome c2+ + Dehydroascorbate in the cytosol. rxn07494, no gene assigned.
- O2 + 2 ascb-L <-> 2 H2O + 2 Dehydroascorbate in the cytosol. L-Ascorbate:oxygen oxidoreductase, no gene assigned.
- h2o2 + ascb-L <-> 2 H2O + Dehydroascorbate in the cytosol. L-Ascorbate:hydrogen-peroxide oxidoreductase, no gene assigned.
- Dehydroascorbate + 2 Reduced glutathione <-> ascb-L + Oxidized glutathione in the cytosol. Glutathione:dehydroascorbate oxidoreductase, no gene assigned.
- Nicotinamide adenine dinucleotide + 2 ascb-L <-> H+ + Nicotinamide adenine dinucleotide - reduced + 2 Monodehydroascorbate in the cytosol. NADH:monodehydroascorbate oxidoreductase, no gene assigned.
- A + 2 ascb-L <-> AH2 + 2 Monodehydroascorbate in the cytosol. ascorbate:acceptor oxidoreductase, no gene assigned.
- A + 2 Monodehydroascorbate <-> AH2 + 2 Dehydroascorbate in the cytosol. monodehydroascorbate:acceptor oxidoreductase, no gene assigned.
- 2 Monodehydroascorbate <-> ascb-L + Dehydroascorbate in the cytosol. rxn02280, no gene assigned.
- H2O + Dehydroascorbate <-> 2,3-Dioxo-L-gulonate in the cytosol. L-Dehydroascorbate lactonohydrolase, no gene assigned.
- O2 + L-Galactono-1,4-lactone <-> h2o2 + ascb-L in the cytosol. L-Galactono-1,4-lactone:oxygen 3-oxidoreductase, no gene assigned.
- H2O + O2 + ascb-L <-> oxa + L-Threonate in the cytosol. Ascorbate:oxygen 2,3-oxidoreductase (bond-cleaving), no gene assigned.
- Nicotinamide adenine dinucleotide + L-Threonate <-> H+ + Nicotinamide adenine dinucleotide - reduced + 3-Dehydro-L-threonate in the cytosol. L-Threonate:NAD+ 3-oxidoreductase, no gene assigned.
- ascb-L <-> L-xylo-Hexulonolactone in the cytosol. rxn00449, no gene assigned.
- O2 + L-Gulono-1,4-lactone <-> h2o2 + L-xylo-Hexulonolactone in the cytosol. L-gulono-1,4-lactone:oxygen 3-oxidoreductase, no gene assigned.
- ascb-L + Protein N-pros-phosphohistidine <-> Protein histidine + L-ascorbate-6-phosphate in the cytosol. rxn07486, no gene assigned.
- H2O + L-ascorbate-6-phosphate <-> 3-keto-L-gulonate-6-phosphate in the cytosol. L-ascorbate 6-phosphate lactonase, no gene assigned.
- H2O + L-Galactono-1,4-lactone <-> galctn-L in the cytosol. rxn07495, no gene assigned.
- O2 + Myo-Inositol <-> H2O + D-Glucuronate in the cytosol. myo-Inositol:oxygen oxidoreductase, no gene assigned.
- H2O + glac <-> D-Glucuronate in the cytosol. D-Glucuronolactone lactonohydrolase, no gene assigned.
- H2O + UDP-D-glucuronate <-> UDP C9H11N2O12P2 + D-Glucuronate in the cytosol. UDP-glucuronate glucuronohydrolase, no gene assigned.
- Nicotinamide adenine dinucleotide + arab-L <-> H+ + Nicotinamide adenine dinucleotide - reduced + L-Arabinono-1,4-lactone in the cytosol. L-Arabinose:NAD+ 1-oxidoreductase, no gene assigned.
- H2O + L-Arabinono-1,4-lactone <-> L-Arabinonate in the cytosol. L-Arabinono-1,4-lactone lactonohydrolase, no gene assigned.
- L-Arabinonate <-> H2O + 2-Dehydro-3-deoxy-L-pentonate in the cytosol. L-Arabinonate hydro-lyase, no gene assigned.
- 2-Dehydro-3-deoxy-L-pentonate <-> pyr + Glycolaldehyde in the cytosol. 2-Dehydro-3-deoxy-L-pentanoate glycolaldehyde, no gene assigned.
- pyr + Glycolate C2H3O3 <-> H2O + (4S)-5-Hydroxy-2,4-dioxopentanoate in the cytosol. rxn05974, no gene assigned.
- Nicotinamide adenine dinucleotide + 2-Dehydro-3-deoxy-L-pentonate <-> Nicotinamide adenine dinucleotide - reduced + (4S)-5-Hydroxy-2,4-dioxopentanoate in the cytosol. rxn06670, no gene assigned.
- 5-Dehydro-4-deoxy-D-glucarate <-> pyr + 2-Hydroxy-3-oxopropanoate in the cytosol. 5-Dehydro-4-deoxy-D-glucarate tartronate-semialdehyde-lyase, no gene assigned.
- pyr + 2-Hydroxy-3-oxopropanoate <-> 2-Dehydro-3-deoxy-D-glucarate in the cytosol. rxn02346, no gene assigned.
- glcr <-> H2O + 2-Dehydro-3-deoxy-D-glucarate in the cytosol. D-glucarate hydro-lyase, no gene assigned.
- 2-Dehydro-3-deoxy-L-pentonate <-> H2O + 2,5-Dioxopentanoate in the cytosol. 2-Dehydro-3-deoxy-L-arabinonate hydro-lyase, no gene assigned.
- 5-Dehydro-4-deoxy-D-glucarate <-> H2O + CO2 + 2,5-Dioxopentanoate in the cytosol. 5-Dehydro-4-deoxy-D-glucarate hydro-lyase (decarboxylating), no gene assigned.
- H2O + L-Gulono-1,4-lactone <-> guln in the cytosol. L-Gulono-1,4-lactone lactonohydrolase, no gene assigned.
- Nicotinamide adenine dinucleotide phosphate + L-Gulono-1,4-lactone <-> H+ + Nicotinamide adenine dinucleotide phosphate - reduced + glac in the cytosol. L-Gulono-1,4-lactone:NADP+ 1-oxidoreductase, no gene assigned.
- 2 H2O + Nicotinamide adenine dinucleotide + glac <-> H+ + Nicotinamide adenine dinucleotide - reduced + glcr in the cytosol. D-Glucuronolactone:NAD+ oxidoreductase, no gene assigned.
- glcr <-> H2O + 5-Dehydro-4-deoxy-D-glucarate in the cytosol. D-Glucarate hydro-lyase, no gene assigned.
- galct-D <-> H2O + 5-Dehydro-4-deoxy-D-glucarate in the cytosol. D-galactarate hydro-lyase, no gene assigned.
- GDP-D-mannose <-> GDP-L-gulose in the cytosol. rxn07487, no gene assigned.

Subsystem: Ascorbate and aldarate metabolism